Path2Models BMID000000140572: Vitamin B6 metabolism
Organism: Dehalogenimonas lykanthroporepellens (strain ATCC BAA-1523 / JCM 15061 / BL-DC-9)
8 reactions and 5 genes.
The model assigns no subsystems; reactions are grouped by the KEGG pathway of their KEGG reaction, so a group may be only a fragment of its pathway. Arrows are two-way because the pipeline did not curate directions.

reaction | equation | compartment | EC | gene rule | PMID
O-Phospho-4-hydroxy-L-threonine phospho-lyase (adding water) | H2O + 4-(phosphonooxy)-L-threonine ⇌ 4-hydroxy-L-threonine + phosphate | intracellular | 4.2.3.1 | Dehly_0962 | -
ATP:pyridoxal 5'-phosphotransferase | H(+) + pyridoxamine 5'-phosphate(1-) + ADP ⇌ ATP + pyridoxaminium(1+) | intracellular | 2.7.1.35 | - | -
ATP:pyridoxine 5'-phosphotransferase | H(+) + pyridoxine 5'-phosphate(2-) + ADP ⇌ ATP + pyridoxine | intracellular | 2.7.1.-, 2.7.1.35 | - | -
Pyridoxal:NAD+ 4-oxidoreductase | H(+) + NADH(2-) + 4-pyridoxolactone ⇌ pyridoxal + NAD(+) | intracellular | 1.1.1.107 | MetaCyc_GH8P_309_MONOMER | -
ATP:pyridoxal 5'-phosphotransferase | H(+) + pyridoxal 5'-phosphate + ADP ⇌ ATP + pyridoxal | intracellular | 2.7.1.35 | - | -
Pyridoxine 5-phosphate:oxygen oxidoreductase | dioxygen + pyridoxine 5'-phosphate(2-) ⇌ pyridoxal 5'-phosphate + hydrogen peroxide | intracellular | 1.4.3.5 | - | -
Pyridoxal 5-phosphate synthase | H(+) + pyridoxal 5'-phosphate + 3 H2O + L-glutamate + phosphate ⇌ D-ribulose 5-phosphate(2-) + L-glutamine zwitterion + D-glyceraldehyde 3-phosphate | intracellular | 4.3.3.6 | Dehly_0745 or Dehly_0205 | -
Pyridoxamine-5'-phosphate:oxygen oxidoreductase (deaminating) | H2O + pyridoxamine 5'-phosphate(1-) + dioxygen ⇌ NH4(+) + pyridoxal 5'-phosphate + hydrogen peroxide | intracellular | 1.4.3.5 | MetaCyc_GH8P_1717_MONOMER | -

Genes: Dehly_0745, Dehly_0205, Dehly_0962, MetaCyc_GH8P_309_MONOMER, MetaCyc_GH8P_1717_MONOMER